Metabolic pathways - Cylindrospermum stagnale (part 3 of 7)
KEGG pathway csg01100
Organism: Cylindrospermum stagnale (Prokaryotes > Bacteria > Cyanobacteriota > Cylindrospermum)
The steps and any description are KEGG's general ones. This genome's genes are matched to them by orthology.

## Proline biosynthesis, glutamate => proline (module M00015, complete in this genome)
2. L-Glutamyl 5-phosphate <=> L-Glutamate 5-semialdehyde. L-Glutamate 5-semialdehyde + Orthophosphate + NADP+ <=> L-Glutamyl 5-phosphate + NADPH + H+ (R03313, EC 1.2.1.41). Catalysed by glutamate-5-semialdehyde dehydrogenase: Cylst_2671, Cylst_5777.
3. L-Glutamate 5-semialdehyde <=> (S)-1-Pyrroline-5-carboxylate. L-Glutamate 5-semialdehyde <=> (S)-1-Pyrroline-5-carboxylate + H2O (R03314). Non-enzymatic.
4. (S)-1-Pyrroline-5-carboxylate <=> L-Proline. L-Proline + NADP+ <=> (S)-1-Pyrroline-5-carboxylate + NADPH + H+ (R01251, EC 1.5.1.2). Catalysed by pyrroline-5-carboxylate reductase: Cylst_1227.

## Acylglycerol degradation (module M00098, complete in this genome)
1. Triacylglycerol <=> 1,2-Diacyl-sn-glycerol. Triacylglycerol + H2O <=> 1,2-Diacyl-sn-glycerol + Fatty acid (R02250, EC 3.1.1.3). Catalysed by triacylglycerol lipase: Cylst_5298.
2. 1,2-Diacyl-sn-glycerol <=> 1-Acylglycerol. 1,2-Diacyl-sn-glycerol + H2O <=> 1-Acylglycerol + Fatty acid (R02687, EC 3.1.1.3). Catalysed by triacylglycerol lipase: Cylst_5298.
3. 1-Acylglycerol <=> Glycerol. 1-Acylglycerol + H2O <=> Glycerol + Fatty acid (R01351, EC 3.1.1.23). Catalysed by acylglycerol lipase: Cylst_3879.

## Sulfoquinovosyldiacylglycerol (SQDG) biosynthesis, glucose-1P => SQDG (module M01048, complete in this genome)
1. D-Glucose 1-phosphate <=> UDP-glucose. Reaction R00289 (Cylst_0980, Cylst_3834), as in step 1 of module M00854.
2. UDP-glucose <=> UDP-6-sulfoquinovose. UDP-glucose + Sulfite <=> UDP-6-sulfoquinovose + H2O (R05775, EC 3.13.1.1). Catalysed by UDP-sulfoquinovose synthase: Cylst_3078.
3. UDP-6-sulfoquinovose + 1,2-Diacyl-sn-glycerol <=> Sulfoquinovosyldiacylglycerol. UDP-6-sulfoquinovose + 1,2-Diacyl-sn-glycerol <=> Sulfoquinovosyldiacylglycerol + UDP (R06867). Catalysed by sulfoquinovosyltransferase: Cylst_3077.

## GDP-Man biosynthesis, Fru-6P => GDP-Man (module M01000, complete in this genome)
1. D-Fructose 6-phosphate <=> D-Mannose 6-phosphate. D-Mannose 6-phosphate <=> D-Fructose 6-phosphate (R00772, EC 5.3.1.8). Catalysed by mannose-6-phosphate isomerase: Cylst_1365, Cylst_5004.
2. D-Mannose 6-phosphate <=> D-Mannose 1-phosphate (R01818, EC 5.4.2.8). Catalysed by mannose-1-phosphate guanylyltransferase / phosphomannomutase: Cylst_4669.
3. D-Mannose 1-phosphate <=> GDP-mannose. GTP + D-Mannose 1-phosphate <=> Diphosphate + GDP-mannose (R00885, EC 2.7.7.13). Catalysed by mannose-1-phosphate guanylyltransferase: Cylst_3935; mannose-1-phosphate guanylyltransferase / phosphomannomutase: Cylst_4669.

## Cysteine biosynthesis, serine => cysteine (module M00021, complete in this genome)
1. L-Serine <=> O-Acetyl-L-serine. L-Serine + Acetyl-CoA <=> O-Acetyl-L-serine + CoA (R00586, EC 2.3.1.30). Catalysed by serine O-acetyltransferase: Cylst_2710, Cylst_4228, Cylst_5397.
2. O-Acetyl-L-serine + Hydrogen sulfide <=> L-Cysteine. O-Acetyl-L-serine + Hydrogen sulfide <=> L-Cysteine + Acetate (R00897, EC 2.5.1.47). Catalysed by cysteine synthase: Cylst_0416, Cylst_2708, Cylst_3141, Cylst_5496.

## Assimilatory nitrate reduction, nitrate => ammonia (module M00531, complete in this genome)
1. Nitrate <=> Nitrite. Nitrite + H2O + 2 Oxidized ferredoxin <=> Nitrate + 2 Reduced ferredoxin (R00791, EC 1.7.7.2). Catalysed by ferredoxin-nitrate reductase: Cylst_3619.
2. Nitrite <=> Ammonia. Ammonia + 2 H2O + 6 Oxidized ferredoxin <=> Nitrite + 6 Reduced ferredoxin + 6 H+ (R00790, EC 1.7.7.1). Catalysed by ferredoxin-nitrite reductase: Cylst_3297, Cylst_3622.

## UDP-Gal biosynthesis, Gal => UDP-Gal (module M00554, complete in this genome)
1. alpha-D-Galactose <=> alpha-D-Galactose 1-phosphate. ATP + alpha-D-Galactose <=> ADP + alpha-D-Galactose 1-phosphate (R01092, EC 2.7.1.6). Catalysed by galactokinase: Cylst_0868, Cylst_0981.
2. alpha-D-Galactose 1-phosphate <=> UDP-alpha-D-galactose. UDP-glucose + alpha-D-Galactose 1-phosphate <=> D-Glucose 1-phosphate + UDP-alpha-D-galactose (R00955, EC 2.7.7.12). Catalysed by UDPglucose--hexose-1-phosphate uridylyltransferase: Cylst_0573, Cylst_0870.

## CAM (Crassulacean acid metabolism), dark (module M00168, complete in this genome)
1. Phosphoenolpyruvate + CO2 <=> Oxaloacetate. Orthophosphate + Oxaloacetate <=> H2O + Phosphoenolpyruvate + CO2 (R00345, EC 4.1.1.31). Catalysed by phosphoenolpyruvate carboxylase: Cylst_5693.
2. Oxaloacetate <=> (S)-Malate. (S)-Malate + NAD+ <=> Oxaloacetate + NADH + H+ (R00342, EC 1.1.1.37). Catalysed by malate dehydrogenase: Cylst_4943.

## Lipoic acid biosynthesis, plants and bacteria, octanoyl-ACP => dihydrolipoyl-E2/H (module M00881, complete in this genome)
1. Octanoyl-[acp] <=> [Lipoyl-carrier protein E2]-N6-octanoyl-L-lysine. Reaction R12427. No gene is listed for this step.
2. [Lipoyl-carrier protein E2]-N6-octanoyl-L-lysine <=> Enzyme N6-(dihydrolipoyl)lysine. [Lipoyl-carrier protein E2]-N6-octanoyl-L-lysine + [Fe-S] cluster scaffold protein carrying a [4Fe-4S]2+ cluster + 2 S-Adenosyl-L-methionine + 2 Reduced [2Fe-2S] ferredoxin + 8 H+ <=> Enzyme N6-(dihydrolipoyl)lysine + [Fe-S] cluster scaffold protein + 2 Hydrogen sulfide + 4 Fe2+ + 2 L-Methionine + 2 5'-Deoxyadenosine + 2 Oxidized [2Fe-2S] ferredoxin (R12423, EC 2.8.1.8). Catalysed by lipoyl synthase: Cylst_1761, Cylst_3455.
3. From the substrate of step 1: Octanoyl-[acp] <=> [Glycine cleavage system H]-N6-octanoyl-L-lysine. Reaction R12428. No gene is listed for this step.
4. [Glycine cleavage system H]-N6-octanoyl-L-lysine <=> Dihydrolipoylprotein. [Glycine cleavage system H]-N6-octanoyl-L-lysine + [Fe-S] cluster scaffold protein carrying a [4Fe-4S]2+ cluster + 2 S-Adenosyl-L-methionine + 2 Reduced [2Fe-2S] ferredoxin + 8 H+ <=> Dihydrolipoylprotein + [Fe-S] cluster scaffold protein + 2 Hydrogen sulfide + 4 Fe2+ + 2 L-Methionine + 2 5'-Deoxyadenosine + 2 Oxidized [2Fe-2S] ferredoxin (R12424, EC 2.8.1.8). Catalysed by lipoyl synthase: Cylst_1761, Cylst_3455.

## Proline degradation, proline => glutamate (module M00970, complete in this genome)
1. L-Proline <=> (S)-1-Pyrroline-5-carboxylate. L-Proline + Quinone <=> (S)-1-Pyrroline-5-carboxylate + Hydroquinone (R01253, EC 1.5.5.2). Catalysed by RHH-type transcriptional regulator, proline utilization regulon repressor / proline dehydrogenase / delta 1-pyrroline-5-carboxylate dehydrogenase: Cylst_0893.
2. (S)-1-Pyrroline-5-carboxylate <=> L-Glutamate 5-semialdehyde. L-Glutamate 5-semialdehyde <=> (S)-1-Pyrroline-5-carboxylate + H2O (R03314). Non-enzymatic.
3. L-Glutamate 5-semialdehyde <=> L-Glutamate. L-Glutamate 5-semialdehyde + NADP+ + H2O <=> L-Glutamate + NADPH + H+ (R13148, EC 1.2.1.88). Catalysed by RHH-type transcriptional regulator, proline utilization regulon repressor / proline dehydrogenase / delta 1-pyrroline-5-carboxylate dehydrogenase: Cylst_0893.

## GDP-L-Fuc biosynthesis, GDP-Man => GDP-L-Fuc (module M01016, complete in this genome)
1. GDP-mannose <=> GDP-4-dehydro-6-deoxy-D-mannose. GDP-mannose <=> GDP-4-dehydro-6-deoxy-D-mannose + H2O (R00888, EC 4.2.1.47). Catalysed by GDPmannose 4,6-dehydratase: Cylst_1398, Cylst_3648.
2. GDP-4-dehydro-6-deoxy-D-mannose <=> GDP-L-fucose. GDP-L-fucose + NADP+ <=> GDP-4-dehydro-6-deoxy-D-mannose + NADPH + H+ (R05692, EC 1.1.1.271). Catalysed by GDP-L-fucose synthase: Cylst_3649.

## UDP-Galf biosynthesis, UDP-Glc => UDP-Galf (module M01004, complete in this genome)
1. UDP-glucose <=> UDP-alpha-D-galactose (R00291, EC 5.1.3.2). Catalysed by UDP-glucose 4-epimerase: Cylst_2086, Cylst_4661.
2. UDP-alpha-D-galactose <=> UDP-alpha-D-galactofuranose (R00505, EC 5.4.99.9). Catalysed by UDP-galactopyranose mutase: Cylst_0864.

## Cobalamin biosynthesis, anaerobic, uroporphyrinogen III => sirohydrochlorin => cobyrinate a,c-diamide (module M00924, partly present)
1. Uroporphyrinogen III <=> Precorrin 2. 2 S-Adenosyl-L-methionine + Uroporphyrinogen III <=> 2 S-Adenosyl-L-homocysteine + Precorrin 2 (R03194, EC 2.1.1.107). Catalysed by uroporphyrin-III C-methyltransferase: Cylst_0735, Cylst_2835.
2. Precorrin 2 <=> Sirohydrochlorin. Reaction R03947. No gene is listed for this step.
3. Sirohydrochlorin <=> Cobalt-sirohydrochlorin. Sirohydrochlorin + Cobalt ion <=> Cobalt-sirohydrochlorin + 2 H+ (R05807, EC 4.99.1.3). Catalysed by sirohydrochlorin cobaltochelatase: Cylst_0734.
4. Cobalt-sirohydrochlorin <=> Cobalt-factor III. Cobalt-sirohydrochlorin + S-Adenosyl-L-methionine <=> Cobalt-factor III + S-Adenosyl-L-homocysteine (R05808, EC 2.1.1.151). Catalysed by precorrin-2/cobalt-factor-2 C20-methyltransferase: Cylst_3295.
5. Cobalt-factor III <=> Cobalt-precorrin 4. S-Adenosyl-L-methionine + Cobalt-factor III + Reduced acceptor <=> S-Adenosyl-L-homocysteine + Cobalt-precorrin 4 + Acceptor (R11580, EC 2.1.1.272). Catalysed by cobalt-precorrin 5A hydrolase / cobalt-factor III methyltransferase / precorrin-3B C17-methyltransferase: Cylst_3294.
6. Cobalt-precorrin 4 <=> Cobalt-precorrin 5A. Cobalt-precorrin 4 + S-Adenosyl-L-methionine <=> Cobalt-precorrin 5A + S-Adenosyl-L-homocysteine (R05810, EC 2.1.1.271). Catalysed by precorrin-4/cobalt-precorrin-4 C11-methyltransferase: Cylst_4923.
7. Cobalt-precorrin 5A <=> Cobalt-precorrin 5B. Cobalt-precorrin 5A + H2O <=> Cobalt-precorrin 5B + Acetaldehyde (R07772, EC 3.7.1.12). Catalysed by cobalt-precorrin 5A hydrolase / cobalt-factor III methyltransferase / precorrin-3B C17-methyltransferase: Cylst_3294.
8. Cobalt-precorrin 5B <=> Cobalt-precorrin 6. Cobalt-precorrin 5B + S-Adenosyl-L-methionine <=> Cobalt-precorrin 6 + S-Adenosyl-L-homocysteine (R07773, EC 2.1.1.195). Catalysed by cobalt-precorrin-5B (C1)-methyltransferase: Cylst_2302.
9. Cobalt-precorrin 6 <=> Cobalt-dihydro-precorrin 6. Cobalt-precorrin 6 + NADH + H+ <=> Cobalt-dihydro-precorrin 6 + NAD+ (R05812, EC 1.3.1.106). Catalysed by precorrin-6A/cobalt-precorrin-6A reductase: Cylst_3335.
10. Cobalt-dihydro-precorrin 6 <=> Cobalt-precorrin 7. Cobalt-dihydro-precorrin 6 + S-Adenosyl-L-methionine <=> Cobalt-precorrin 7 + S-Adenosyl-L-homocysteine + CO2 (R07774, EC 2.1.1.196). Catalysed by precorrin-6B C5,15-methyltransferase / cobalt-precorrin-6B C5,C15-methyltransferase: Cylst_3299; cobalt-precorrin-6B (C15)-methyltransferase: Cylst_5116.
11. Cobalt-precorrin 7 <=> Cobalt-precorrin 8. Cobalt-precorrin 7 + S-Adenosyl-L-methionine <=> Cobalt-precorrin 8 + S-Adenosyl-L-homocysteine (R07775, EC 2.1.1.289). Catalysed by precorrin-6B C5,15-methyltransferase / cobalt-precorrin-6B C5,C15-methyltransferase: Cylst_3299.
12. Cobalt-precorrin 8 <=> Cobyrinate (R05814, EC 5.4.99.60). Catalysed by precorrin-8X/cobalt-precorrin-8 methylmutase: Cylst_2113, Cylst_3296, Cylst_4829.
13. Cobyrinate <=> Cob(II)yrinate a,c diamide. Cobyrinate + 2 L-Glutamine + 2 ATP + 2 H2O <=> Cob(II)yrinate a,c diamide + 2 L-Glutamate + 2 ADP + 2 Orthophosphate (R05815, EC 6.3.5.11). Catalysed by cobyrinic acid a,c-diamide synthase: Cylst_4211.

## Tetrahydrofolate biosynthesis, GTP => THF (module M00126, partly present)
1. GTP <=> Formamidopyrimidine nucleoside triphosphate. Reaction R00428 (Cylst_0693), as in step 1 of module M00988.
2. Formamidopyrimidine nucleoside triphosphate <=> 2,5-Diaminopyrimidine nucleoside triphosphate. Reaction R05046 (Cylst_0693), as in step 2 of module M00988.
3. 2,5-Diaminopyrimidine nucleoside triphosphate <=> 2,5-Diamino-6-(5'-triphosphoryl-3',4'-trihydroxy-2'-oxopentyl)-amino-4-oxopyrimidine. Reaction R05048 (Cylst_0693), as in step 3 of module M00988.
4. 2,5-Diamino-6-(5'-triphosphoryl-3',4'-trihydroxy-2'-oxopentyl)-amino-4-oxopyrimidine <=> 7,8-Dihydroneopterin 3'-triphosphate. Reaction R04639 (Cylst_0693), as in step 4 of module M00988.
5. 7,8-Dihydroneopterin 3'-triphosphate <=> Dihydroneopterin phosphate. Reaction R04638. No gene is listed for this step.
6. Dihydroneopterin phosphate <=> 7,8-Dihydroneopterin. Reaction R04621. No gene is listed for this step.
7. 7,8-Dihydroneopterin <=> 6-(Hydroxymethyl)-7,8-dihydropterin. 7,8-Dihydroneopterin <=> Glycolaldehyde + 6-(Hydroxymethyl)-7,8-dihydropterin (R03504, EC 4.1.2.25). Catalysed by 7,8-dihydroneopterin aldolase/epimerase/oxygenase: Cylst_4900.
8. 6-(Hydroxymethyl)-7,8-dihydropterin <=> 6-Hydroxymethyl-7,8-dihydropterin diphosphate. ATP + 6-(Hydroxymethyl)-7,8-dihydropterin <=> AMP + 6-Hydroxymethyl-7,8-dihydropterin diphosphate (R03503, EC 2.7.6.3). Catalysed by 2-amino-4-hydroxy-6-hydroxymethyldihydropteridine diphosphokinase: Cylst_2691.
9. From the product of step 7: 6-(Hydroxymethyl)-7,8-dihydropterin <=> Dihydropteroate. 6-(Hydroxymethyl)-7,8-dihydropterin + 4-Aminobenzoate <=> Dihydropteroate + H2O (R03066, EC 2.5.1.15). Catalysed by dihydropteroate synthase: Cylst_4506.
10. From the product of step 8: 6-Hydroxymethyl-7,8-dihydropterin diphosphate <=> Dihydropteroate. 6-Hydroxymethyl-7,8-dihydropterin diphosphate + 4-Aminobenzoate <=> Diphosphate + Dihydropteroate (R03067, EC 2.5.1.15). Catalysed by dihydropteroate synthase: Cylst_4506.
11. Dihydropteroate <=> Dihydrofolate. ATP + Dihydropteroate + L-Glutamate <=> ADP + Orthophosphate + Dihydrofolate (R02237, EC 6.3.2.12, 6.3.2.17). Catalysed by dihydrofolate synthase / folylpolyglutamate synthase: Cylst_4344.
12. Dihydrofolate <=> Tetrahydrofolate. Tetrahydrofolate + NAD+ <=> Dihydrofolate + NADH + H+ (R00936, EC 1.5.1.3). Catalysed by dihydrofolate reductase: Cylst_0455. Alternatively: Tetrahydrofolate + NADP+ <=> Dihydrofolate + NADPH + H+ (R00939, EC 1.5.1.3). Catalysed by dihydrofolate reductase: Cylst_0455.

## Glycolysis (Embden-Meyerhof pathway), glucose => pyruvate (module M00001, partly present)
1. alpha-D-Glucose <=> alpha-D-Glucose 6-phosphate. ATP + alpha-D-Glucose <=> ADP + alpha-D-Glucose 6-phosphate (R01786, EC 2.7.1.2). Catalysed by glucokinase: Cylst_5890; glucokinase: Cylst_2763, Cylst_5513. Alternatively: Polyphosphate + alpha-D-Glucose <=> Polyphosphate + alpha-D-Glucose 6-phosphate (R02189, EC 2.7.1.63). Catalysed by polyphosphate glucokinase: Cylst_2449.
2. alpha-D-Glucose 6-phosphate <=> D-Fructose 6-phosphate. Reaction R13199 (Cylst_4952), as in step 9 of module M00004.
3. D-Fructose 6-phosphate <=> D-Fructose 1,6-bisphosphate. Reaction R00756 or R05805. No gene is listed for this step.
4. D-Fructose 1,6-bisphosphate <=> Glycerone phosphate + D-Glyceraldehyde 3-phosphate. Reaction R01068 (Cylst_6182, Cylst_0293), as in step 5 of module M00165.
5. Glycerone phosphate <=> D-Glyceraldehyde 3-phosphate. Reaction R01015 (Cylst_4505), as in step 4 of module M00165.
6. D-Glyceraldehyde 3-phosphate <=> 3-Phospho-D-glyceroyl phosphate. Reaction R01061 (Cylst_3369, Cylst_5376), as in step 3 of module M00165. Alternatively: Reaction R01063 (Cylst_5376), as in step 3 of module M00165.
7. 3-Phospho-D-glyceroyl phosphate <=> 3-Phospho-D-glycerate. Reaction R01512 (Cylst_0354), as in step 2 of module M00165.
8. 3-Phospho-D-glycerate <=> 2-Phospho-D-glycerate. Reaction R01518 (Cylst_3012), as in step 4 of module M00002.
9. 2-Phospho-D-glycerate <=> Phosphoenolpyruvate. Reaction R00658 (Cylst_5644), as in step 5 of module M00002.
10. Phosphoenolpyruvate <=> Pyruvate. Reaction R00200 (Cylst_1406), as in step 6 of module M00002.

## Citrate cycle (TCA cycle, Krebs cycle) (module M00009, partly present)
1. Acetyl-CoA + Oxaloacetate <=> Citrate. Reaction R00351 (Cylst_4146), as in step 1 of module M00010.
2. Citrate <=> Isocitrate. Reaction R01325 (Cylst_2806), as in step 2 of module M00010. Then: Reaction R01900 (Cylst_2806), as in step 2 of module M00010. Alternatively: Reaction R01324 (Cylst_2806), as in step 2 of module M00010.
3. Isocitrate <=> 2-Oxoglutarate. Reaction R01899 (Cylst_5707), as in step 3 of module M00010. Then: Reaction R00268 (Cylst_5707), as in step 3 of module M00010. Alternatively: Reaction R00267 (Cylst_5707), as in step 3 of module M00010.
4. 2-Oxoglutarate + Enzyme N6-(lipoyl)lysine => [Dihydrolipoyllysine-residue succinyltransferase] S-succinyldihydrolipoyllysine. Reaction R00621 then R03316 or R01700. No gene is listed for this step.
5. [Dihydrolipoyllysine-residue succinyltransferase] S-succinyldihydrolipoyllysine => Succinyl-CoA + Enzyme N6-(dihydrolipoyl)lysine. Reaction R02570. No gene is listed for this step.
6. Enzyme N6-(dihydrolipoyl)lysine <=> Enzyme N6-(lipoyl)lysine. Reaction R07618 (Cylst_1946), as in step 4 of module M00307.
7. Succinyl-CoA <=> Succinate. ATP + Succinate + CoA <=> ADP + Orthophosphate + Succinyl-CoA (R00405, EC 6.2.1.5). Catalysed by succinyl-CoA synthetase alpha subunit: Cylst_1466; succinyl-CoA synthetase beta subunit: Cylst_1465.
8. Succinate <=> Fumarate. Quinone + Succinate <=> Hydroquinone + Fumarate (R02164, EC 1.3.5.1). Catalysed by succinate dehydrogenase flavoprotein subunit: Cylst_3594; succinate dehydrogenase iron-sulfur subunit: Cylst_5588; succinate dehydrogenase cytochrome b subunit: Cylst_1786.
9. Fumarate <=> (S)-Malate. Reaction R01082. No gene is listed for this step.
10. (S)-Malate <=> Oxaloacetate. Reaction R00342 (Cylst_4943), as in step 2 of module M00168.

## Tocopherol/tocotorienol biosynthesis, homogentisate + phytyl/geranylgeranyl-PP => tocopherol/tocotorienol (module M00112, partly present)
1. Phytyl diphosphate + Homogentisate <=> 2-Methyl-6-phytylquinol. Phytyl diphosphate + Homogentisate <=> 2-Methyl-6-phytylquinol + Diphosphate + CO2 (R07500, EC 2.5.1.115). Catalysed by homogentisate phytyltransferase / homogentisate geranylgeranyltransferase: Cylst_2833.
2. 2-Methyl-6-phytylquinol <=> 2,3-Dimethyl-5-phytylquinol. Reaction R07501. No gene is listed for this step.
3. 2,3-Dimethyl-5-phytylquinol <=> gamma-Tocopherol (R07502, EC 5.5.1.24). Catalysed by tocopherol cyclase: Cylst_5807.
4. gamma-Tocopherol <=> alpha-Tocopherol. S-Adenosyl-L-methionine + gamma-Tocopherol <=> S-Adenosyl-L-homocysteine + alpha-Tocopherol (R07236, EC 2.1.1.95). Catalysed by tocopherol O-methyltransferase: Cylst_2832.
5. From the product of step 1: 2-Methyl-6-phytylquinol <=> delta-Tocopherol (R07503, EC 5.5.1.24). Catalysed by tocopherol cyclase: Cylst_5807.
6. delta-Tocopherol <=> beta-Tocopherol. delta-Tocopherol + S-Adenosyl-L-methionine <=> beta-Tocopherol + S-Adenosyl-L-homocysteine (R07504, EC 2.1.1.95). Catalysed by tocopherol O-methyltransferase: Cylst_2832.
7. From the substrate of step 1: Geranylgeranyl diphosphate + Homogentisate <=> 6-Geranylgeranyl-2-methylbenzene-1,4-diol. Geranylgeranyl diphosphate + Homogentisate <=> Diphosphate + 6-Geranylgeranyl-2-methylbenzene-1,4-diol + CO2 (R10708, EC 2.5.1.116). Catalysed by homogentisate phytyltransferase / homogentisate geranylgeranyltransferase: Cylst_2833.
8. 6-Geranylgeranyl-2-methylbenzene-1,4-diol <=> 6-Geranylgeranyl-2,3-dimethylbenzene-1,4-diol. Reaction R10710. No gene is listed for this step.
9. 6-Geranylgeranyl-2,3-dimethylbenzene-1,4-diol <=> gamma-Tocotrienol. gamma-Tocotrienol <=> 6-Geranylgeranyl-2,3-dimethylbenzene-1,4-diol (R10624, EC 5.5.1.24). Catalysed by tocopherol cyclase: Cylst_5807.
10. gamma-Tocotrienol <=> alpha-Tocotrienol. S-Adenosyl-L-methionine + gamma-Tocotrienol <=> S-Adenosyl-L-homocysteine + alpha-Tocotrienol (R10491, EC 2.1.1.95). Catalysed by tocopherol O-methyltransferase: Cylst_2832.
11. From the product of step 7: 6-Geranylgeranyl-2-methylbenzene-1,4-diol <=> delta-Tocotrienol. delta-Tocotrienol <=> 6-Geranylgeranyl-2-methylbenzene-1,4-diol (R10623, EC 5.5.1.24). Catalysed by tocopherol cyclase: Cylst_5807.
12. delta-Tocotrienol <=> beta-Tocotrienol. S-Adenosyl-L-methionine + delta-Tocotrienol <=> S-Adenosyl-L-homocysteine + beta-Tocotrienol (R10492, EC 2.1.1.95). Catalysed by tocopherol O-methyltransferase: Cylst_2832.

## Valine/isoleucine biosynthesis, pyruvate => valine / 2-oxobutanoate => isoleucine (module M00019, partly present)
1. Pyruvate <=> (S)-2-Acetolactate. (S)-2-Acetolactate + CO2 <=> 2 Pyruvate (R00226, EC 2.2.1.6). Catalysed by acetolactate synthase I/II/III large subunit: Cylst_0282, Cylst_0495, Cylst_0780, Cylst_6619; acetolactate synthase I/III small subunit: Cylst_4197.
2. (S)-2-Acetolactate <=> 3-Hydroxy-3-methyl-2-oxobutanoic acid (R05071, EC 1.1.1.86). Catalysed by ketol-acid reductoisomerase: Cylst_4386.
3. 3-Hydroxy-3-methyl-2-oxobutanoic acid => (R)-2,3-Dihydroxy-3-methylbutanoate. (R)-2,3-Dihydroxy-3-methylbutanoate + NADP+ <=> 3-Hydroxy-3-methyl-2-oxobutanoic acid + NADPH + H+ (R04440, EC 1.1.1.86). Catalysed by ketol-acid reductoisomerase: Cylst_4386.
* Alternative to steps 2-3: (S)-2-Acetolactate => (R)-2,3-Dihydroxy-3-methylbutanoate. (R)-2,3-Dihydroxy-3-methylbutanoate + NADP+ <=> (S)-2-Acetolactate + NADPH + H+ (R04439, EC 1.1.1.86). Catalysed by ketol-acid reductoisomerase: Cylst_4386.
4. (R)-2,3-Dihydroxy-3-methylbutanoate <=> 3-Methyl-2-oxobutanoic acid. (R)-2,3-Dihydroxy-3-methylbutanoate <=> 3-Methyl-2-oxobutanoic acid + H2O (R04441, EC 4.2.1.9). Catalysed by dihydroxy-acid dehydratase: Cylst_1732.
5. 3-Methyl-2-oxobutanoic acid <=> L-Valine. Reaction R01214. No gene is listed for this step.
6. New starting compound: 2-Oxobutanoate <=> (S)-2-Aceto-2-hydroxybutanoate. Pyruvate + 2-Oxobutanoate <=> (S)-2-Aceto-2-hydroxybutanoate + CO2 (R08648, EC 2.2.1.6). Catalysed by acetolactate synthase I/II/III large subunit: Cylst_0282, Cylst_0495, Cylst_0780, Cylst_6619; acetolactate synthase I/III small subunit: Cylst_4197.
7. (S)-2-Aceto-2-hydroxybutanoate <=> (R)-3-Hydroxy-3-methyl-2-oxopentanoate (R05069, EC 1.1.1.86). Catalysed by ketol-acid reductoisomerase: Cylst_4386.
8. (R)-3-Hydroxy-3-methyl-2-oxopentanoate => (R)-2,3-Dihydroxy-3-methylpentanoate. (R)-2,3-Dihydroxy-3-methylpentanoate + NADP+ <=> (R)-3-Hydroxy-3-methyl-2-oxopentanoate + NADPH + H+ (R05068, EC 1.1.1.86). Catalysed by ketol-acid reductoisomerase: Cylst_4386.
9. (R)-2,3-Dihydroxy-3-methylpentanoate <=> (S)-3-Methyl-2-oxopentanoic acid. (R)-2,3-Dihydroxy-3-methylpentanoate <=> (S)-3-Methyl-2-oxopentanoic acid + H2O (R05070, EC 4.2.1.9). Catalysed by dihydroxy-acid dehydratase: Cylst_1732.
10. (S)-3-Methyl-2-oxopentanoic acid <=> L-Isoleucine. Reaction R02199. No gene is listed for this step.

## Histidine biosynthesis, PRPP => histidine (module M00026, partly present)
1. 5-Phospho-alpha-D-ribose 1-diphosphate <=> 1-(5-Phospho-D-ribosyl)-ATP. 1-(5-Phospho-D-ribosyl)-ATP + Diphosphate <=> ATP + 5-Phospho-alpha-D-ribose 1-diphosphate (R01071, EC 2.4.2.17). Catalysed by ATP phosphoribosyltransferase: Cylst_1039; ATP phosphoribosyltransferase regulatory subunit: Cylst_0621.
2. 1-(5-Phospho-D-ribosyl)-ATP <=> Phosphoribosyl-AMP. 1-(5-Phospho-D-ribosyl)-ATP + H2O <=> Phosphoribosyl-AMP + Diphosphate (R04035, EC 3.6.1.31). Catalysed by phosphoribosyl-AMP cyclohydrolase / phosphoribosyl-ATP pyrophosphohydrolase: Cylst_1078.
3. Phosphoribosyl-AMP <=> 5-(5-Phospho-D-ribosylaminoformimino)-1-(5-phosphoribosyl)-imidazole-4-carboxamide. Phosphoribosyl-AMP + H2O <=> 5-(5-Phospho-D-ribosylaminoformimino)-1-(5-phosphoribosyl)-imidazole-4-carboxamide (R04037, EC 3.5.4.19). Catalysed by phosphoribosyl-AMP cyclohydrolase / phosphoribosyl-ATP pyrophosphohydrolase: Cylst_1078.
4. 5-(5-Phospho-D-ribosylaminoformimino)-1-(5-phosphoribosyl)-imidazole-4-carboxamide <=> N-(5'-Phospho-D-1'-ribulosylformimino)-5-amino-1-(5''-phospho-D-ribosyl)-4-imidazolecarboxamide (R04640, EC 5.3.1.16). Catalysed by phosphoribosylformimino-5-aminoimidazole carboxamide ribotide isomerase: Cylst_3558.
5. N-(5'-Phospho-D-1'-ribulosylformimino)-5-amino-1-(5''-phospho-D-ribosyl)-4-imidazolecarboxamide <=> D-erythro-1-(Imidazol-4-yl)glycerol 3-phosphate. N-(5'-Phospho-D-1'-ribulosylformimino)-5-amino-1-(5''-phospho-D-ribosyl)-4-imidazolecarboxamide + L-Glutamine <=> D-erythro-1-(Imidazol-4-yl)glycerol 3-phosphate + 1-(5'-Phosphoribosyl)-5-amino-4-imidazolecarboxamide + L-Glutamate (R04558, EC 4.3.2.10). Catalysed by imidazole glycerol-phosphate synthase subunit HisF: Cylst_4475; imidazole glycerol-phosphate synthase subunit HisH: Cylst_1588.
6. D-erythro-1-(Imidazol-4-yl)glycerol 3-phosphate <=> 3-(Imidazol-4-yl)-2-oxopropyl phosphate. D-erythro-1-(Imidazol-4-yl)glycerol 3-phosphate <=> 3-(Imidazol-4-yl)-2-oxopropyl phosphate + H2O (R03457, EC 4.2.1.19). Catalysed by imidazoleglycerol-phosphate dehydratase: Cylst_4512.
7. 3-(Imidazol-4-yl)-2-oxopropyl phosphate <=> L-Histidinol phosphate. L-Histidinol phosphate + 2-Oxoglutarate <=> 3-(Imidazol-4-yl)-2-oxopropyl phosphate + L-Glutamate (R03243, EC 2.6.1.9). Catalysed by histidinol-phosphate aminotransferase: Cylst_0191.
8. L-Histidinol phosphate <=> L-Histidinol. Reaction R03013. No gene is listed for this step.
9. L-Histidinol <=> L-Histidinal. L-Histidinol + NAD+ <=> L-Histidinal + NADH + H+ (R03012, EC 1.1.1.23). Catalysed by histidinol dehydrogenase: Cylst_5249.
10. L-Histidinal <=> L-Histidine. L-Histidinal + H2O + NAD+ <=> L-Histidine + NADH + H+ (R01163, EC 1.1.1.23). Catalysed by histidinol dehydrogenase: Cylst_5249.

## Photorespiration (module M00532, partly present)
1. D-Ribulose 1,5-bisphosphate <=> 2-Phosphoglycolate + 3-Phospho-D-glycerate. D-Ribulose 1,5-bisphosphate + Oxygen <=> 3-Phospho-D-glycerate + 2-Phosphoglycolate (R03140, EC 4.1.1.39). Catalysed by ribulose-bisphosphate carboxylase large chain: Cylst_2045; ribulose-bisphosphate carboxylase small chain: Cylst_2043.
2. 2-Phosphoglycolate <=> Glycolate. 2-Phosphoglycolate + H2O <=> Glycolate + Orthophosphate (R01334, EC 3.1.3.18). Catalysed by phosphoglycolate phosphatase: Cylst_2511, Cylst_3412.
3. Glycolate + Oxygen <=> Glyoxylate + Hydrogen peroxide (R00475, EC 1.1.3.15). Catalysed by glycolate dehydrogenase FAD-linked subunit: Cylst_3484; glycolate dehydrogenase FAD-binding subunit: Cylst_4434; glycolate dehydrogenase iron-sulfur subunit: Cylst_4433.
4. Hydrogen peroxide => Oxygen. 2 Hydrogen peroxide <=> Oxygen + 2 H2O (R00009, EC 1.11.1.6). Catalysed by catalase: Cylst_0044.
5. From the product of step 3: Glyoxylate + L-Glutamate <=> 2-Oxoglutarate + Glycine. Glycine + 2-Oxoglutarate <=> Glyoxylate + L-Glutamate (R00372, EC 2.6.1.44). Catalysed by alanine-glyoxylate transaminase / serine-glyoxylate transaminase / serine-pyruvate transaminase: Cylst_2419.
* Alternative to step 5: Glyoxylate <=> Glycine. L-Alanine + Glyoxylate <=> Pyruvate + Glycine (R00369, EC 2.6.1.44). Catalysed by alanine-glyoxylate transaminase / serine-glyoxylate transaminase / serine-pyruvate transaminase: Cylst_2419.
6. Glycine <=> L-Serine. 5,10-Methylenetetrahydrofolate + Glycine + H2O <=> Tetrahydrofolate + L-Serine (R00945, EC 2.1.2.1). Catalysed by glycine hydroxymethyltransferase: Cylst_3198.
7. L-Serine + Glyoxylate <=> Hydroxypyruvate + Glycine (R00588, EC 2.6.1.45). Catalysed by alanine-glyoxylate transaminase / serine-glyoxylate transaminase / serine-pyruvate transaminase: Cylst_2419.
8. Hydroxypyruvate <=> D-Glycerate. Reaction R01388 or R01392. No gene is listed for this step.
9. D-Glycerate <=> 3-Phospho-D-glycerate. ATP + D-Glycerate <=> ADP + 3-Phospho-D-glycerate (R01514, EC 2.7.1.31). Catalysed by D-glycerate 3-kinase: Cylst_3319.
10. From the product of step 7: Glycine <=> Ammonia. Reaction R01221 (Cylst_4457, Cylst_1946, Cylst_4459, Cylst_4458), as in step 4 of module M00621.

## Cobalamin biosynthesis, aerobic, uroporphyrinogen III => precorrin 2 => cobyrinate a,c-diamide (module M00925, partly present)
1. Uroporphyrinogen III <=> Precorrin 2. Reaction R03194 (Cylst_0735, Cylst_2835), as in step 1 of module M00924.
2. Precorrin 2 <=> Precorrin 3A. S-Adenosyl-L-methionine + Precorrin 2 <=> S-Adenosyl-L-homocysteine + Precorrin 3A + H+ (R03948, EC 2.1.1.130). Catalysed by precorrin-2/cobalt-factor-2 C20-methyltransferase: Cylst_3295.
3. Precorrin 3A <=> Precorrin 3B. Reaction R05217. No gene is listed for this step.
4. Precorrin 3B <=> Precorrin 4. S-Adenosyl-L-methionine + Precorrin 3B <=> S-Adenosyl-L-homocysteine + Precorrin 4 (R05180, EC 2.1.1.131). Catalysed by cobalt-precorrin 5A hydrolase / cobalt-factor III methyltransferase / precorrin-3B C17-methyltransferase: Cylst_3294.
5. Precorrin 4 <=> Precorrin 5. S-Adenosyl-L-methionine + Precorrin 4 <=> S-Adenosyl-L-homocysteine + Precorrin 5 (R05181, EC 2.1.1.133). Catalysed by precorrin-4/cobalt-precorrin-4 C11-methyltransferase: Cylst_4923.
6. Precorrin 5 <=> Precorrin 6X. Reaction R05219. No gene is listed for this step.
7. Precorrin 6X <=> Precorrin 6Y. Precorrin 6Y + NADP+ <=> Precorrin 6X + NADPH + H+ (R05150, EC 1.3.1.54). Catalysed by precorrin-6A/cobalt-precorrin-6A reductase: Cylst_3335.
8. Precorrin 6Y <=> Precorrin 8X. 2 S-Adenosyl-L-methionine + Precorrin 6Y <=> 2 S-Adenosyl-L-homocysteine + Precorrin 8X + CO2 (R05149, EC 2.1.1.132). Catalysed by precorrin-6B C5,15-methyltransferase / cobalt-precorrin-6B C5,C15-methyltransferase: Cylst_3299.
9. Precorrin 8X <=> Hydrogenobyrinate (R05177, EC 5.4.99.61). Catalysed by precorrin-8X/cobalt-precorrin-8 methylmutase: Cylst_2113, Cylst_3296, Cylst_4829.
10. Hydrogenobyrinate <=> Hydrogenobyrinate a,c diamide. Hydrogenobyrinate + 2 L-Glutamine + 2 ATP + 2 H2O <=> Hydrogenobyrinate a,c diamide + 2 Orthophosphate + 2 L-Glutamate + 2 ADP (R05224, EC 6.3.5.9). Catalysed by cobyrinic acid a,c-diamide synthase: Cylst_4211.
11. Hydrogenobyrinate a,c diamide <=> Cob(II)yrinate a,c diamide. Hydrogenobyrinate a,c diamide + Cobalt ion + ATP + H2O <=> Cob(II)yrinate a,c diamide + Orthophosphate + ADP + H+ (R05227, EC 6.6.1.2). Catalysed by cobaltochelatase CobN: Cylst_3450.

## Riboflavin biosynthesis, plants and bacteria, GTP => riboflavin/FMN/FAD (module M00125, partly present)
1. GTP <=> 2,5-Diamino-6-(5-phospho-D-ribosylamino)pyrimidin-4(3H)-one. GTP + 4 H2O <=> Formate + 2,5-Diamino-6-(5-phospho-D-ribosylamino)pyrimidin-4(3H)-one + 2 Orthophosphate (R00425, EC 3.5.4.25). Catalysed by 3,4-dihydroxy 2-butanone 4-phosphate synthase / GTP cyclohydrolase II: Cylst_5642.
2. 2,5-Diamino-6-(5-phospho-D-ribosylamino)pyrimidin-4(3H)-one <=> 5-Amino-6-(5'-phosphoribosylamino)uracil. 2,5-Diamino-6-(5-phospho-D-ribosylamino)pyrimidin-4(3H)-one + H2O <=> 5-Amino-6-(5'-phosphoribosylamino)uracil + Ammonia (R03459, EC 3.5.4.26). Catalysed by diaminohydroxyphosphoribosylaminopyrimidine deaminase / 5-amino-6-(5-phosphoribosylamino)uracil reductase: Cylst_4896.
3. 5-Amino-6-(5'-phosphoribosylamino)uracil <=> 5-Amino-6-(5'-phospho-D-ribitylamino)uracil. 5-Amino-6-(5'-phospho-D-ribitylamino)uracil + NADP+ <=> 5-Amino-6-(5'-phosphoribosylamino)uracil + NADPH + H+ (R03458, EC 1.1.1.193). Catalysed by diaminohydroxyphosphoribosylaminopyrimidine deaminase / 5-amino-6-(5-phosphoribosylamino)uracil reductase: Cylst_4896.
